RECON4_modified (SysBioChalmers/EnzymeConstrained_humanModels): Amino sugar and nucleotide sugar metabolism
Organism: an organism or community that the file does not name
38 reactions and 30 genes.

- 2 chitin-component + H2O → chitobiose in the extracellular. HMR_3986, no gene assigned.
- chitobiose + H2O → 2 N-acetylglucosamine in the lysosome. HMR_3988 (EC 3.2.1.52), encoded by HEXB or HEXDC or HEXA.
- UDP-glucuronate → CO2 + UDP-xylose in the endoplasmic reticulum. UDP-D-Glucuronate Carboxy-Lyase (UDP-D-Xylose-Forming) (EC 4.1.1.35), encoded by UXS1.
- ATP + glucosamine → ADP + glucosamine-6-phosphate in the cytosol. HMR_4494 (EC 2.7.1.1), encoded by GCK or HKDC1 or HK1 or HK2 or HK3.
- glucosamine-6-phosphate + H2O → fructose-6-phosphate + NH3 in the cytosol. HMR_4299 (EC 3.5.99.6), encoded by GNPDA1 or GNPDA2.
- fructose-6-phosphate + glutamine → glucosamine-6-phosphate + glutamate in the cytosol. HMR_4300 (EC 2.6.1.16), encoded by GFPT2 or GFPT1.
- acetyl-CoA + glucosamine-6-phosphate → CoA + N-acetylglucosamine-6-phosphate in the cytosol. HMR_4628 (EC 2.3.1.4), encoded by GNPNAT1.
- H2O + N-acetylglucosamine-6-phosphate → acetate + glucosamine-6-phosphate in the cytosol. HMR_4629 (EC 3.5.1.25), encoded by AMDHD2.
- N-acetylglucosamine-6-phosphate → N-acetylglucosamine-1-phosphate in the cytosol. HMR_4631 (EC 5.4.2.3), encoded by PGM3.
- N-acetylglucosamine-1-phosphate + UTP → PPi + UDP-N-acetylglucosamine in the cytosol. HMR_4158 (EC 2.7.7.23), encoded by UAP1 or UAP1L1.
- UDP-N-acetyl-D-galactosamine ⇌ UDP-N-acetylglucosamine in the cytosol. HMR_4159 (EC 5.1.3.7), encoded by GALE.
- H2O + UDP-N-acetylglucosamine → N-acetyl-D-mannosamine + UDP in the cytosol. HMR_4526 (EC 5.1.3.14), encoded by GNE.
- N-acetyl-D-mannosamine ⇌ N-acetylglucosamine in the cytosol. HMR_4527 (EC 5.1.3.8), encoded by RENBP.
- ATP + N-acetylglucosamine → ADP + N-acetylglucosamine-6-phosphate in the cytosol. HMR_4524 (EC 2.7.1.59), encoded by NAGK.
- ATP + N-acetyl-D-mannosamine → ADP + N-acetylmannosamine-6-phosphate in the cytosol. HMR_4528 (EC 2.7.1.60), encoded by GNE.
- H2O + N-acetylmannosamine-6-phosphate + PEP → N-acetylneuraminate-9-phosphate + Pi in the cytosol. HMR_4529 (EC 2.5.1.56, 2.5.1.57), encoded by NANS.
- H2O + N-acetylneuraminate-9-phosphate → N-acetylneuraminate + Pi in the cytosol. HMR_4530 (EC 3.1.3.29), encoded by NANP.
- H+ + N-acetylneuraminate + NADH + O2 → H2O + NAD+ + neungc in the cytosol. HMR_4531 (EC 1.14.18.2), no gene assigned.
- CMP-neuNGc + PPi ⇌ CTP + neungc in the cytosol. HMR_4532 (EC 2.7.7.43), encoded by CMAS.
- CTP + N-acetylneuraminate → CMP-N-acetylneuraminate + PPi in the cytosol. HMR_8377 (EC 2.7.7.43), encoded by CMAS.
- N-acetyl-D-mannosamine + pyruvate ⇌ N-acetylneuraminate in the cytosol. HMR_8373, no gene assigned.
- H2O + UDP-N-acetylglucosamine → N-acetyl-D-mannosamine + UDP in the endoplasmic reticulum. HMR_4525 (EC 5.1.3.14), encoded by GNE.
- CMP-neuNGc + H2O + NAD+ → CMP-N-acetylneuraminate + H+ + NADH + O2 in the cytosol. HMR_4533 (EC 1.14.18.2), no gene assigned.
- CMP-neuNGc + H2O + NADP+ → CMP-N-acetylneuraminate + H+ + NADPH + O2 in the cytosol. HMR_4534 (EC 1.14.18.2), no gene assigned.
- CMP-N-acetylneuraminate + PPi ⇌ CTP + N-acetylneuraminate in the nucleus. HMR_4536 (EC 2.7.7.43), encoded by CMAS.
- dTTP + glucose-1-phosphate → dTDP-glucose + PPi in the cytosol. HMR_7696, no gene assigned.
- dTDP-glucose → 4,6-dideoxy-4-oxo-dTDP-D-glucose + H2O in the cytosol. HMR_7697 (EC 4.2.1.46), encoded by TGDS.
- 4,6-dideoxy-4-oxo-dTDP-D-glucose → dTDP-4-dehydro-6-deoxy-L-mannose in the cytosol. HMR_8674, no gene assigned.
- dTDP-4-dehydro-6-deoxy-L-mannose + H+ + NADPH → dTDP-6-deoxy-L-mannose + NADP+ in the cytosol. HMR_8675, no gene assigned.
- dTDP-galactose ⇌ dTDP-glucose in the cytosol. HMR_7698 (EC 5.1.3.2), encoded by GALE.
- ATP + N-acetylgalactosamine → ADP + N-acetylgalactosamine-1-phosphate in the cytosol. HMR_8366, no gene assigned.
- N-acetylgalactosamine-1-phosphate + UTP → PPi + UDP-N-acetyl-D-galactosamine in the cytosol. HMR_8368, no gene assigned.
- ITP + N-acetylgalactosamine → IDP + N-acetylgalactosamine-1-phosphate in the cytosol. HMR_8367, no gene assigned.
- H2O + mannose-6-phosphate + PEP → 3-deoxy-D-glycero-D-galacto-2-nonulosonic acid-9-phosphate + Pi in the cytosol. HMR_8371, encoded by NANS.
- 3-deoxy-D-glycero-D-galacto-2-nonulosonic acid-9-phosphate + H2O → 3-deoxy-D-glycero-D-galacto-2-nonulosonic acid + Pi in the cytosol. HMR_8372, no gene assigned.
- chitin-component + H2O → N-acetylglucosamine in the cytosol. HMR_8375 (EC 3.2.1.14), encoded by MANSC1 or CHI3L1 or CHIT1 or CHIA.
- chitin-component + H2O → N-acetylglucosamine in the extracellular. HMR_8376 (EC 3.2.1.14), encoded by CHIA.
- UDP-glucuronate → CO2 + UDP-xylose in the Golgi apparatus. HMR_8672 (EC 4.1.1.35), encoded by UXS1.

Genes: HEXB, HEXDC, HEXA, UXS1, UAP1, UAP1L1, GALE, GNPDA1, GNPDA2, GFPT2, GFPT1, GCK, HKDC1, HK1, HK2, HK3, NAGK, GNE, RENBP, NANS, NANP, CMAS, GNPNAT1, AMDHD2, PGM3, TGDS, MANSC1, CHI3L1, CHIT1, CHIA